Metabolic pathways - Chryseobacterium joostei (part 5 of 6)
KEGG pathway cjt01100
Organism: Chryseobacterium joostei (Prokaryotes > Bacteria > Bacteroidota > Chryseobacterium)
Projected from a reference pathway through KEGG orthologs, so not all of it need apply to this organism.

## Further reactions
* CoA <=> Acyl-carrier protein. CoA + Apo-[acyl-carrier protein] <=> Adenosine 3',5'-bisphosphate + Acyl-carrier protein (R01625, EC 2.7.8.-). Catalysed by 4'-phosphopantetheinyl transferase: EG359_08015.
* Acyl-carrier protein <=> Pantetheine 4'-phosphate. Acyl-carrier protein + H2O <=> Pantetheine 4'-phosphate + Apo-[acyl-carrier protein] (R01623, EC 3.1.4.14). Catalysed by acyl carrier protein phosphodiesterase: EG359_11520.
* Hexadecanoyl-[acp] <=> Hexadecenoyl-[acyl-carrier protein]. Hexadecanoyl-[acp] + 2 Reduced ferredoxin + Oxygen + 2 H+ <=> Hexadecenoyl-[acyl-carrier protein] + 2 Oxidized ferredoxin + 2 H2O (R08161, EC 1.14.19.2). Catalysed by acyl-[acyl-carrier protein] desaturase: EG359_01560.
* Acetoacetyl-CoA <=> Acetoacetate. Succinyl-CoA + Acetoacetate <=> Succinate + Acetoacetyl-CoA (R00410, EC 2.8.3.5). Catalysed by 3-oxoacid CoA-transferase subunit A: EG359_21810; 3-oxoacid CoA-transferase subunit B: EG359_21815.
* Acetoacetyl-CoA <=> (S)-3-Hydroxybutanoyl-CoA. (S)-3-Hydroxybutanoyl-CoA + NADP+ <=> Acetoacetyl-CoA + NADPH + H+ (R01976, EC 1.1.1.157). Catalysed by 3-hydroxybutyryl-CoA dehydrogenase: EG359_05420, EG359_17825.
* Propanoyl-CoA <=> 2-Methylacetoacetyl-CoA. Propanoyl-CoA + Acetyl-CoA <=> CoA + 2-Methylacetoacetyl-CoA (R00927, EC 2.3.1.16). Catalysed by acetyl-CoA acyltransferase: EG359_02035.
* Fumarate <=> L-Aspartate. L-Aspartate <=> Fumarate + Ammonia (R00490, EC 4.3.1.1). Catalysed by aspartate ammonia-lyase: aspA (EG359_20215).
* L-Glutamate <=> L-Glutamine. L-Glutamine + H2O <=> L-Glutamate + Ammonia (R00256, EC 3.5.1.2, 6.3.5.5). Catalysed by glutaminase: glsA (EG359_07610); carbamoyl-phosphate synthase large subunit: EG359_00470; carbamoyl-phosphate synthase small subunit: EG359_00460.
* 2-Oxoglutaramate <=> 2-Oxoglutarate. 2-Oxoglutaramate + H2O <=> 2-Oxoglutarate + Ammonia (R00269, EC 3.5.1.3). Catalysed by omega-amidase: EG359_13860.
* L-Glutamate <=> D-Glutamate (R00260, EC 5.1.1.3). Catalysed by glutamate racemase: EG359_18365.
* L-Glutamate <=> (S)-1-Pyrroline-5-carboxylate. (S)-1-Pyrroline-5-carboxylate + NAD+ + 2 H2O <=> L-Glutamate + NADH + H+ (R00707, EC 1.2.1.88). Catalysed by 1-pyrroline-5-carboxylate dehydrogenase: pruA.
* (4R)-4-Hydroxy-2-oxoglutarate <=> L-erythro-4-Hydroxyglutamate. L-erythro-4-Hydroxyglutamate + 2-Oxoglutarate <=> (4R)-4-Hydroxy-2-oxoglutarate + L-Glutamate (R05052, EC 2.6.1.1). Catalysed by aspartate aminotransferase: EG359_01410, EG359_03790, EG359_10555.
* L-erythro-4-Hydroxyglutamate <=> L-1-Pyrroline-3-hydroxy-5-carboxylate. L-1-Pyrroline-3-hydroxy-5-carboxylate + NAD+ + 2 H2O <=> L-erythro-4-Hydroxyglutamate + NADH + H+ (R04444, EC 1.2.1.88). Catalysed by 1-pyrroline-5-carboxylate dehydrogenase: pruA.
* L-erythro-4-Hydroxyglutamate <=> L-1-Pyrroline-3-hydroxy-5-carboxylate. L-1-Pyrroline-3-hydroxy-5-carboxylate + NADP+ + 2 H2O <=> L-erythro-4-Hydroxyglutamate + NADPH + H+ (R04445, EC 1.2.1.88). Catalysed by 1-pyrroline-5-carboxylate dehydrogenase: pruA.
* L-erythro-4-Hydroxyglutamate <=> L-4-Hydroxyglutamate semialdehyde. L-erythro-4-Hydroxyglutamate + NADH + H+ <=> L-4-Hydroxyglutamate semialdehyde + NAD+ + H2O (R05051, EC 1.2.1.88). Catalysed by 1-pyrroline-5-carboxylate dehydrogenase: pruA.
* Glycine <=> L-2-Amino-3-oxobutanoic acid. Acetyl-CoA + Glycine <=> CoA + L-2-Amino-3-oxobutanoic acid (R00371, EC 2.3.1.29). Catalysed by glycine C-acetyltransferase: EG359_01230, EG359_03705, kbl (EG359_21920).
* Glycine <=> L-Threonine. L-Threonine <=> Glycine + Acetaldehyde (R00751, EC 4.1.2.48). Catalysed by threonine aldolase: EG359_03590.
* Acetate <=> Acetyl adenylate. ATP + Acetate <=> Diphosphate + Acetyl adenylate (R00316, EC 6.2.1.1). Catalysed by acetyl-CoA synthetase: acs.
* Acetyl adenylate <=> Acetyl-CoA. Acetyl adenylate + CoA <=> AMP + Acetyl-CoA (R00236, EC 6.2.1.1). Catalysed by acetyl-CoA synthetase: acs.
* Acetaldehyde <=> Acetate. Acetaldehyde + NAD+ + H2O <=> Acetate + NADH + H+ (R00710, EC 1.2.1.3). Catalysed by aldehyde dehydrogenase (NAD+): EG359_04180, EG359_07955.
* Acetaldehyde <=> Acetate. Acetaldehyde + NADP+ + H2O <=> Acetate + NADPH + H+ (R00711, EC 1.2.1.-). Catalysed by aldehyde dehydrogenase: EG359_08495.
* alpha-D-Ribose 1,2-cyclic phosphate 5-phosphate <=> D-Ribose 1,5-bisphosphate. alpha-D-Ribose 1,2-cyclic phosphate 5-phosphate + H2O <=> D-Ribose 1,5-bisphosphate (R10205, EC 3.1.4.55). Catalysed by phosphoribosyl 1,2-cyclic phosphate phosphodiesterase: EG359_20990.
* Pyruvate <=> Acetyl-CoA. Pyruvate + CoA + NAD+ <=> Acetyl-CoA + CO2 + NADH + H+ (R00209, EC 1.2.1.104). Catalysed by pyruvate dehydrogenase E1 component subunit alpha: pdhA (EG359_01685); pyruvate dehydrogenase E1 component subunit beta: EG359_09935; dihydrolipoyl dehydrogenase: lpdA; pyruvate dehydrogenase E2 component (dihydrolipoyllysine-residue acetyltransferase): EG359_01690.
* Pyruvate <=> L-Cysteine. L-Cysteine + H2O <=> Hydrogen sulfide + Pyruvate + Ammonia (R00782, EC 4.4.1.1). Catalysed by cystathionine gamma-lyase: EG359_08755.
* L-Cystine <=> Thiocysteine. L-Cystine + H2O <=> Pyruvate + Ammonia + Thiocysteine (R02408, EC 4.4.1.1). Catalysed by cystathionine gamma-lyase: EG359_08755.
* L-Cysteate <=> 3-Sulfopyruvate. L-Cysteate + 2-Oxoglutarate <=> 3-Sulfopyruvate + L-Glutamate (R02433, EC 2.6.1.1). Catalysed by aspartate aminotransferase: EG359_01410, EG359_03790, EG359_10555.
* D-Alanine <=> D-Alanyl-D-alanine. ATP + 2 D-Alanine <=> ADP + Orthophosphate + D-Alanyl-D-alanine (R01150, EC 6.3.2.4). Catalysed by D-alanine-D-alanine ligase: EG359_18340.
* Pyruvate <=> Mercaptopyruvate. Mercaptopyruvate + Thioredoxin <=> Hydrogen sulfide + Pyruvate + Thioredoxin disulfide (R03105, EC 2.8.1.2). Catalysed by thiosulfate/3-mercaptopyruvate sulfurtransferase: EG359_15155.
* Pyruvate <=> Acetate. Pyruvate + Ubiquinone + H2O <=> Acetate + Ubiquinol + CO2 (R03145, EC 1.2.5.1). Catalysed by pyruvate dehydrogenase (quinone): EG359_13825.
* 3-Sulfinylpyruvate <=> 3-Sulfino-L-alanine. 3-Sulfino-L-alanine + 2-Oxoglutarate <=> 3-Sulfinylpyruvate + L-Glutamate (R02619, EC 2.6.1.1). Catalysed by aspartate aminotransferase: EG359_01410, EG359_03790, EG359_10555.
* L-Cysteine + [Enzyme]-cysteine <=> [Enzyme]-S-sulfanylcysteine. [Enzyme]-cysteine + L-Cysteine <=> [Enzyme]-S-sulfanylcysteine + L-Alanine (R07460, EC 2.8.1.7). Catalysed by cysteine desulfurase: EG359_20430.
* Mercaptopyruvate <=> L-Cysteine. L-Cysteine + 2-Oxoglutarate <=> Mercaptopyruvate + Glutamate (R00896, EC 2.6.1.1). Catalysed by aspartate aminotransferase: EG359_01410, EG359_03790, EG359_10555.
* Methylglyoxal <=> Hydroxyacetone. Methylglyoxal + NADPH + H+ <=> Hydroxyacetone + NADP+ (R02528, EC 1.1.1.-). Catalysed by NADP-dependent alcohol dehydrogenase: EG359_00190.
* Phosphoenolpyruvate <=> Pyruvate. Nucleoside triphosphate + Pyruvate <=> NDP + Phosphoenolpyruvate (R02320, EC 2.7.1.40). Catalysed by pyruvate kinase: pyk.
* Oxaloacetate <=> L-Aspartate. L-Aspartate + H2O + Oxygen <=> Oxaloacetate + Ammonia + Hydrogen peroxide (R00357, EC 1.4.3.16). Catalysed by L-aspartate oxidase: nadB.
* Glyoxylate <=> Glycolate. Glycolate + NAD+ <=> Glyoxylate + NADH + H+ (R00717, EC 1.1.1.26). Catalysed by glyoxylate reductase: EG359_05390.
* 2-Oxoglutarate <=> Succinyl-CoA. 2-Oxoglutarate + CoA + NAD+ <=> Succinyl-CoA + CO2 + NADH + H+ (R08549, EC 1.2.1.105). Catalysed by 2-oxoglutarate dehydrogenase E1 component: EG359_04215; dihydrolipoyl dehydrogenase: lpdA; 2-oxoglutarate dehydrogenase E2 component (dihydrolipoamide succinyltransferase): EG359_04115, odhB.
* D-Glutamate <=> D-Glutamine. D-Glutamine + H2O <=> D-Glutamate + Ammonia (R01579, EC 3.5.1.2). Catalysed by glutaminase: glsA.
* 2-Hydroxy-2,4-pentadienoate <=> 2-Hydroxy-6-oxonona-2,4-diene-1,9-dioate. 2-Hydroxy-2,4-pentadienoate + Succinate <=> 2-Hydroxy-6-oxonona-2,4-diene-1,9-dioate + H2O (R02603, EC 3.7.1.14). Catalysed by 2-hydroxy-6-oxonona-2,4-dienedioate hydrolase: EG359_14210.
* (S)-Methylmalonate semialdehyde <=> Methylmalonate. (S)-Methylmalonate semialdehyde + NAD+ + H2O <=> Methylmalonate + NADH + H+ (R03869, EC 1.2.1.3). Catalysed by aldehyde dehydrogenase (NAD+): EG359_04180, EG359_07955.
* Phenylpyruvate <=> 2-Hydroxyphenylacetate. Phenylpyruvate + Oxygen <=> 2-Hydroxyphenylacetate + CO2 (R01372, EC 1.13.11.27). Catalysed by 4-hydroxyphenylpyruvate dioxygenase: hppD.
* L-Phenylalanine <=> 2-Phenylacetamide. L-Phenylalanine + Oxygen <=> 2-Phenylacetamide + CO2 (R00698, EC 1.11.1.21). Catalysed by catalase-peroxidase: katG (EG359_10470).
* Mandelonitrile <=> Prunasin. Prunasin + H2O <=> Mandelonitrile + D-Glucose (R02558, EC 3.2.1.21). Catalysed by beta-glucosidase: bglX (EG359_05520), EG359_07440.
* Prunasin <=> Amygdalin. Prunasin + D-Glucose <=> Amygdalin + H2O (R02985, EC 3.2.1.21). Catalysed by beta-glucosidase: bglX, EG359_07440.
* Quercetin <=> Isoquercitrin. Isoquercitrin + H2O <=> Quercetin + beta-D-Glucose (R13065, EC 3.2.1.21). Catalysed by beta-glucosidase: bglX, EG359_07440.
* 4-Coumaryl alcohol <=> p-Hydroxyphenyl lignin (R04007, EC 1.11.1.21). Catalysed by catalase-peroxidase: katG.
* Coniferyl alcohol <=> Guaiacyl lignin (R02596, EC 1.11.1.21). Catalysed by catalase-peroxidase: katG.
* Sinapyl alcohol <=> Syringyl lignin (R03919, EC 1.11.1.21). Catalysed by catalase-peroxidase: katG.
* Itaconate <=> Itaconyl-CoA. ATP + Itaconate + CoA <=> ADP + Orthophosphate + Itaconyl-CoA (R02404, EC 6.2.1.5). Catalysed by succinyl-CoA synthetase alpha subunit: sucD; succinyl-CoA synthetase beta subunit: EG359_11015.
* GTP <=> Guanosine 3'-diphosphate 5'-triphosphate. ATP + GTP <=> AMP + Guanosine 3'-diphosphate 5'-triphosphate (R00429, EC 2.7.6.5). Catalysed by GTP diphosphokinase / guanosine-3',5'-bis(diphosphate) 3'-diphosphatase: EG359_00355.
* Guanosine 3'-diphosphate 5'-triphosphate <=> Guanosine 3',5'-bis(diphosphate). Guanosine 3'-diphosphate 5'-triphosphate + H2O <=> Guanosine 3',5'-bis(diphosphate) + Orthophosphate (R03409, EC 3.6.1.11, 3.6.1.40). Catalysed by exopolyphosphatase / guanosine-5'-triphosphate,3'-diphosphate pyrophosphatase: EG359_08965.
* Guanosine 3',5'-bis(diphosphate) <=> GDP. Guanosine 3',5'-bis(diphosphate) + H2O <=> GDP + Diphosphate (R00336, EC 3.1.7.2). Catalysed by GTP diphosphokinase / guanosine-3',5'-bis(diphosphate) 3'-diphosphatase: EG359_00355.
* GDP <=> GTP. GTP + Pyruvate <=> GDP + Phosphoenolpyruvate (R00430, EC 2.7.1.40). Catalysed by pyruvate kinase: pyk.
* Guanine <=> GMP. GMP + Diphosphate <=> Guanine + 5-Phospho-alpha-D-ribose 1-diphosphate (R01229, EC 2.4.2.8). Catalysed by hypoxanthine phosphoribosyltransferase: EG359_20325.
* Xanthine <=> Xanthosine 5'-phosphate. Xanthosine 5'-phosphate + Diphosphate <=> Xanthine + 5-Phospho-alpha-D-ribose 1-diphosphate (R02142, EC 2.4.2.8). Catalysed by hypoxanthine phosphoribosyltransferase: EG359_20325.
* Xanthosine 5'-phosphate <=> Xanthosine. Xanthosine 5'-phosphate + H2O <=> Xanthosine + Orthophosphate (R02719, EC 3.1.3.5). Catalysed by 5'-nucleotidase: EG359_10970, EG359_18980; 5'/3'-nucleotidase: surE.
* Xanthosine <=> Xanthine. Xanthosine + Orthophosphate <=> Xanthine + alpha-D-Ribose 1-phosphate (R02297, EC 2.4.2.1). Catalysed by purine-nucleoside phosphorylase: EG359_11790; purine-nucleoside phosphorylase: deoD.
* dGTP <=> dGMP. dGTP + H2O <=> dGMP + Diphosphate (R01855, EC 3.6.1.-). Catalysed by XTP/dITP diphosphohydrolase: rdgB (EG359_21620).
* dGTP <=> Deoxyguanosine. dGTP + H2O <=> Deoxyguanosine + Triphosphate (R01856, EC 3.1.5.1). Catalysed by dGTPase: EG359_05120.
* Deoxyguanosine <=> dGMP. dGMP + H2O <=> Deoxyguanosine + Orthophosphate (R01968, EC 3.1.3.5). Catalysed by 5'-nucleotidase: EG359_10970, EG359_18980; 5'/3'-nucleotidase: surE.
* Deoxyguanosine <=> Guanine. Deoxyguanosine + Orthophosphate <=> Guanine + 2-Deoxy-D-ribose 1-phosphate (R01969, EC 2.4.2.1). Catalysed by purine-nucleoside phosphorylase: EG359_11790; purine-nucleoside phosphorylase: deoD.
* Dihydrofolate <=> Folate. Dihydrofolate + NAD+ <=> Folate + NADH + H+ (R02235, EC 1.5.1.3). Catalysed by dihydrofolate reductase: EG359_18320.
* Folate <=> Tetrahydrofolate. Tetrahydrofolate + 2 NAD+ <=> Folate + 2 NADH + 2 H+ (R00937, EC 1.5.1.3). Catalysed by dihydrofolate reductase: EG359_18320.
* Folinic acid <=> 5,10-Methenyltetrahydrofolate. ATP + Folinic acid + H+ <=> ADP + Orthophosphate + 5,10-Methenyltetrahydrofolate (R02301, EC 6.3.3.2). Catalysed by 5-formyltetrahydrofolate cyclo-ligase: EG359_16650.
* Tetrahydrofolate <=> 10-Formyltetrahydrofolate. L-Methionyl-tRNA + 10-Formyltetrahydrofolate <=> Tetrahydrofolate + N-Formylmethionyl-tRNA (R03940, EC 2.1.2.9). Catalysed by methionyl-tRNA formyltransferase: EG359_10670.
* Tetrahydrofolate <=> 5,10-Methenyltetrahydrofolate. 5'-Phosphoribosylglycinamide + 5,10-Methenyltetrahydrofolate + H2O <=> 5'-Phosphoribosyl-N-formylglycinamide + Tetrahydrofolate (R04326, EC 2.1.2.2). Catalysed by phosphoribosylglycinamide formyltransferase 1: purN.
* Folate <=> Tetrahydrofolate. Tetrahydrofolate + 2 NADP+ <=> Folate + 2 NADPH + 2 H+ (R00940, EC 1.5.1.3). Catalysed by dihydrofolate reductase: EG359_18320.
* Dihydrofolate <=> Folate. Dihydrofolate + NADP+ <=> Folate + NADPH + H+ (R02236, EC 1.5.1.3). Catalysed by dihydrofolate reductase: EG359_18320.
* Thiosulfate <=> Sulfite. Thiosulfate + Cyanide ion <=> Sulfite + Thiocyanate (R01931, EC 2.8.1.1). Catalysed by thiosulfate/3-mercaptopyruvate sulfurtransferase: EG359_15155; thiosulfate sulfurtransferase: EG359_13850, EG359_20850.
* Adenosine <=> Adenine. Adenosine + Orthophosphate <=> Adenine + alpha-D-Ribose 1-phosphate (R01561, EC 2.4.2.1). Catalysed by purine-nucleoside phosphorylase: EG359_11790; purine-nucleoside phosphorylase: deoD.
* AMP <=> Adenine. AMP + Diphosphate <=> Adenine + 5-Phospho-alpha-D-ribose 1-diphosphate (R00190, EC 2.4.2.7). Catalysed by adenine phosphoribosyltransferase: EG359_15435.
* dATP <=> dADP. dATP + Pyruvate <=> dADP + Phosphoenolpyruvate (R01138, EC 2.7.1.40). Catalysed by pyruvate kinase: pyk.
* dADP <=> dAMP. ATP + dAMP <=> ADP + dADP (R01547, EC 2.7.4.3). Catalysed by adenylate kinase: EG359_20320.
* dAMP <=> Deoxyadenosine. dAMP + H2O <=> Deoxyadenosine + Orthophosphate (R02088, EC 3.1.3.5). Catalysed by 5'-nucleotidase: EG359_10970, EG359_18980; 5'/3'-nucleotidase: surE.
* Deoxyadenosine <=> Deoxyinosine. Deoxyadenosine + H2O <=> Deoxyinosine + Ammonia (R02556, EC 3.5.4.4). Catalysed by adenosine deaminase CECR1: EG359_07150.
* Deoxyadenosine <=> Adenine. Deoxyadenosine + Orthophosphate <=> Adenine + 2-Deoxy-D-ribose 1-phosphate (R02557, EC 2.4.2.1). Catalysed by purine-nucleoside phosphorylase: EG359_11790; purine-nucleoside phosphorylase: deoD.
* dAMP <=> Deoxyadenosine. ATP + Deoxyadenosine <=> ADP + dAMP (R02089, EC 2.7.1.76). Catalysed by deoxyadenosine/deoxycytidine kinase: EG359_05560.
* L-Methionine <=> Methanethiol. L-Methionine + H2O <=> Methanethiol + Ammonia + 2-Oxobutanoate (R00654, EC 4.4.1.11). Catalysed by methionine-gamma-lyase: EG359_21530.
* L-Methionine <=> L-Methionine S-oxide. L-Methionine + Thioredoxin disulfide + H2O <=> L-Methionine S-oxide + Thioredoxin (R02025, EC 1.8.4.14). Catalysed by L-methionine (R)-S-oxide reductase: EG359_21000.
* Cob(I)yrinate a,c diamide <=> Adenosyl cobyrinate a,c diamide. Cob(I)yrinate a,c diamide + ATP <=> Adenosyl cobyrinate a,c diamide + Triphosphate (R05220, EC 2.5.1.17). Catalysed by cob(I)alamin adenosyltransferase: EG359_09205; cob(I)alamin adenosyltransferase: EG359_02720.
* 1-(5'-Phosphoribosyl)-5-amino-4-imidazolecarboxamide <=> 5-Amino-4-imidazolecarboxyamide. 1-(5'-Phosphoribosyl)-5-amino-4-imidazolecarboxamide + Diphosphate <=> 5-Amino-4-imidazolecarboxyamide + 5-Phospho-alpha-D-ribose 1-diphosphate (R04378, EC 2.4.2.7). Catalysed by adenine phosphoribosyltransferase: EG359_15435.
* Hypoxanthine <=> Deoxyinosine. Deoxyinosine + Orthophosphate <=> Hypoxanthine + 2-Deoxy-D-ribose 1-phosphate (R02748, EC 2.4.2.1). Catalysed by purine-nucleoside phosphorylase: EG359_11790; purine-nucleoside phosphorylase: deoD.
* IMP <=> Hypoxanthine. IMP + Diphosphate <=> Hypoxanthine + 5-Phospho-alpha-D-ribose 1-diphosphate (R01132, EC 2.4.2.8). Catalysed by hypoxanthine phosphoribosyltransferase: EG359_20325.
* IMP <=> GMP. IMP + Ammonia + NADP+ <=> GMP + NADPH + H+ (R01134, EC 1.7.1.7). Catalysed by GMP reductase: EG359_14740.
* Dimethylallyl diphosphate <=> tRNA containing 6-isopentenyladenosine. Dimethylallyl diphosphate + tRNA adenine <=> Diphosphate + tRNA containing 6-isopentenyladenosine (R01122, EC 2.5.1.75). Catalysed by tRNA dimethylallyltransferase: miaA (EG359_10795).
* 3-Methyl-2-oxobutanoic acid <=> [Dihydrolipoyllysine-residue (2-methylpropanoyl)transferase] S-(2-methylpropanoyl)dihydrolipoyllysine. 3-Methyl-2-oxobutanoic acid + Enzyme N6-(lipoyl)lysine <=> [Dihydrolipoyllysine-residue (2-methylpropanoyl)transferase] S-(2-methylpropanoyl)dihydrolipoyllysine + CO2 (R01701, EC 1.2.4.4). Catalysed by 2-oxoisovalerate dehydrogenase E1 component: EG359_21545.
* 2-Oxobutanoate <=> 2-(alpha-Hydroxypropyl)thiamine diphosphate. 2-Oxobutanoate + Thiamin diphosphate <=> 2-(alpha-Hydroxypropyl)thiamine diphosphate + CO2 (R10996, EC 1.2.4.4). Catalysed by 2-oxoisovalerate dehydrogenase E1 component: EG359_21545.
* 2-(alpha-Hydroxypropyl)thiamine diphosphate <=> Enzyme N6-(S-propyldihydrolipoyl)lysine. 2-(alpha-Hydroxypropyl)thiamine diphosphate + Enzyme N6-(lipoyl)lysine <=> Enzyme N6-(S-propyldihydrolipoyl)lysine + Thiamin diphosphate (R10997, EC 1.2.4.4). Catalysed by 2-oxoisovalerate dehydrogenase E1 component: EG359_21545.
* (S)-3-Methyl-2-oxopentanoic acid <=> [Dihydrolipoyllysine-residue (2-methylpropanoyl)transferase] S-(2-methylbutanoyl)dihydrolipoyllysine. (S)-3-Methyl-2-oxopentanoic acid + Enzyme N6-(lipoyl)lysine <=> [Dihydrolipoyllysine-residue (2-methylpropanoyl)transferase] S-(2-methylbutanoyl)dihydrolipoyllysine + CO2 (R04225, EC 1.2.4.4). Catalysed by 2-oxoisovalerate dehydrogenase E1 component: EG359_21545.
* D-Fructose <=> D-Fructose 6-phosphate. ATP + D-Fructose <=> ADP + D-Fructose 6-phosphate (R00760, EC 2.7.1.4). Catalysed by fructokinase: EG359_04975.
* D-Fructose 1-phosphate <=> Glycerone phosphate. D-Fructose 1-phosphate <=> Glycerone phosphate + D-Glyceraldehyde (R02568, EC 4.1.2.13). Catalysed by fructose-bisphosphate aldolase, class II: fbaA.
* beta-D-Glucose <=> beta-D-Glucose 6-phosphate. ATP + beta-D-Glucose <=> ADP + beta-D-Glucose 6-phosphate (R01600, EC 2.7.1.2). Catalysed by glucokinase: EG359_21130; glucokinase: EG359_14140.
* alpha-D-Glucose <=> Dextrin. Dextrin + H2O <=> D-Glucose + Dextrin (R01791, EC 3.2.1.3). Catalysed by glucan 1,4-alpha-glucosidase: EG359_00085.
* CTP <=> CMP. CTP + H2O <=> CMP + Diphosphate (R00515, EC 3.6.1.-). Catalysed by nucleoside triphosphate pyrophosphatase: maf (EG359_14635).
* CMP <=> Cytidine. CMP + H2O <=> Cytidine + Orthophosphate (R00511, EC 3.1.3.5). Catalysed by 5'-nucleotidase: EG359_10970, EG359_18980; 5'/3'-nucleotidase: surE.
* Cytidine <=> Uridine. Cytidine + H2O <=> Uridine + Ammonia (R01878, EC 3.5.4.5). Catalysed by cytidine deaminase: EG359_08705.
* CMP <=> Cytidine. ATP + Cytidine <=> ADP + CMP (R00513, EC 2.7.1.48). Catalysed by uridine kinase: EG359_04030.
* CMP <=> Cytidine. UTP + Cytidine <=> UDP + CMP (R00516). Catalysed by uridine kinase: EG359_04030.
* CMP <=> Cytidine. GTP + Cytidine <=> GDP + CMP (R00517, EC 2.7.1.48). Catalysed by uridine kinase: EG359_04030.
* CMP <=> Cytidine. dATP + Cytidine <=> dADP + CMP (R01548). Catalysed by uridine kinase: EG359_04030.
* CMP <=> Cytidine. dGTP + Cytidine <=> dGDP + CMP (R02091). Catalysed by uridine kinase: EG359_04030.
* CMP <=> Cytidine. dCTP + Cytidine <=> dCDP + CMP (R02371). Catalysed by uridine kinase: EG359_04030.
* CMP <=> Cytidine. dUTP + Cytidine <=> dUDP + CMP (R02372). Catalysed by uridine kinase: EG359_04030.
* CDP <=> CMP. ATP + CMP <=> ADP + CDP (R00512, EC 2.7.4.25). Catalysed by CMP/dCMP kinase: EG359_02110.
* dCTP <=> dUTP. dCTP + H2O <=> dUTP + Ammonia (R02325, EC 3.5.4.13). Catalysed by dCTP deaminase: EG359_08405.
* dUMP <=> dCMP. dCMP + H2O <=> dUMP + Ammonia (R01663, EC 3.5.4.12). Catalysed by dCMP deaminase: EG359_13285.
* L-Serine <=> Dehydroalanine. L-Serine <=> Dehydroalanine + H2O (R00590, EC 4.3.1.17). Catalysed by L-serine dehydratase: EG359_21155.
* L-Serine <=> L-Cysteine. L-Serine + Hydrogen sulfide <=> L-Cysteine + H2O (R00891, EC 4.2.1.22). Catalysed by cystathionine beta-synthase: EG359_03700, EG359_08460.
* L-Serine <=> 5,10-Methylenetetrahydromethanopterin. L-Serine + 5,6,7,8-Tetrahydromethanopterin <=> 5,10-Methylenetetrahydromethanopterin + Glycine + H2O (R09099, EC 2.1.2.1). Catalysed by glycine hydroxymethyltransferase: EG359_09515.
* N-Acetyl-D-glucosamine <=> N-Acetyl-alpha-D-glucosamine 1-phosphate. N-Acetyl-D-glucosamine + ATP <=> N-Acetyl-alpha-D-glucosamine 1-phosphate + ADP (R08968, EC 2.7.1.162, 2.7.1.-). Catalysed by N-acetylmuramate 1-kinase: EG359_16000.
* Chitobiose <=> N-Acetyl-D-glucosamine. Chitobiose + H2O <=> 2 N-Acetyl-D-glucosamine (R00022, EC 3.2.1.52). Catalysed by beta-N-acetylhexosaminidase: EG359_17645; hexosaminidase: EG359_21825.
* Uroporphyrinogen I <=> Coproporphyrinogen I. Uroporphyrinogen I <=> Coproporphyrinogen I + 4 CO2 (R04972, EC 4.1.1.37). Catalysed by uroporphyrinogen decarboxylase: hemE.
* Hydroxyproline <=> L-1-Pyrroline-3-hydroxy-5-carboxylate. Hydroxyproline + NAD+ <=> L-1-Pyrroline-3-hydroxy-5-carboxylate + NADH + H+ (R03291, EC 1.5.1.2). Catalysed by pyrroline-5-carboxylate reductase: EG359_10590.
* Hydroxyproline <=> L-1-Pyrroline-3-hydroxy-5-carboxylate. Hydroxyproline + NADP+ <=> L-1-Pyrroline-3-hydroxy-5-carboxylate + NADPH + H+ (R03293, EC 1.5.1.2). Catalysed by pyrroline-5-carboxylate reductase: EG359_10590.
* alpha-D-Ribose 1-phosphate <=> D-Ribose 5-phosphate (R01057, EC 5.4.2.2). Catalysed by phosphoglucomutase: EG359_03800.
* UMP <=> UTP. UTP + H2O <=> UMP + Diphosphate (R00662, EC 3.6.1.-). Catalysed by nucleoside triphosphate pyrophosphatase: maf.
* UMP <=> Uridine. UMP + H2O <=> Uridine + Orthophosphate (R00963, EC 3.1.3.5). Catalysed by 5'-nucleotidase: EG359_10970, EG359_18980; 5'/3'-nucleotidase: surE.
* UMP <=> Uracil. UMP + Diphosphate <=> Uracil + 5-Phospho-alpha-D-ribose 1-diphosphate (R00966, EC 2.4.2.9). Catalysed by uracil phosphoribosyltransferase: EG359_10125.
* UMP <=> Uridine. UTP + Uridine <=> UDP + UMP (R00967). Catalysed by uridine kinase: EG359_04030.
* UMP <=> Uridine. GTP + Uridine <=> GDP + UMP (R00968, EC 2.7.1.48). Catalysed by uridine kinase: EG359_04030.
* UMP <=> Uridine. ITP + Uridine <=> IDP + UMP (R00970). Catalysed by uridine kinase: EG359_04030.
* UMP <=> Uridine. dGTP + Uridine <=> dGDP + UMP (R01880). Catalysed by uridine kinase: EG359_04030.
* UMP <=> Uridine. dTTP + Uridine <=> dTDP + UMP (R02097). Catalysed by uridine kinase: EG359_04030.
* UMP <=> Uridine. dCTP + Uridine <=> dCDP + UMP (R02327). Catalysed by uridine kinase: EG359_04030.
* UMP <=> Uridine. dUTP + Uridine <=> dUDP + UMP (R02332). Catalysed by uridine kinase: EG359_04030.
* Thiamin diphosphate <=> Thiamin monophosphate. Thiamin diphosphate + H2O <=> Thiamin monophosphate + Orthophosphate (R00615, EC 3.6.1.-). Catalysed by ribosome biogenesis GTPase / thiamine phosphate phosphatase: rsgA.
* Thiamin diphosphate <=> Thiamin triphosphate. Thiamin diphosphate + ADP <=> Thiamin triphosphate + AMP (R11319, EC 2.7.4.3). Catalysed by adenylate kinase: EG359_20320.
* 1-Phosphatidyl-D-myo-inositol <=> Inositol 1-phosphate. 1-Phosphatidyl-D-myo-inositol + H2O <=> Inositol 1-phosphate + 1,2-Diacyl-sn-glycerol (R03332, EC 3.1.4.3, 4.6.1.13). Catalysed by phospholipase C: EG359_12825; 1-phosphatidylinositol phosphodiesterase: EG359_12785.
* Menaquinone <=> Menaquinol. Menaquinone + H+ + NADH <=> Menaquinol + NAD+ (R02964, EC 1.6.5.2). Catalysed by NAD(P)H dehydrogenase (quinone): EG359_07730; NAD(P)H dehydrogenase (quinone): EG359_02960.
* 2-Polyprenyl-6-methoxy-1,4-benzoquinone <=> 2-Polyprenyl-3-methyl-6-methoxy-1,4-benzoquinone. 2-Polyprenyl-6-methoxy-1,4-benzoquinone + S-Adenosyl-L-methionine <=> 2-Polyprenyl-3-methyl-6-methoxy-1,4-benzoquinone + S-Adenosyl-L-homocysteine (R08774). Catalysed by demethylmenaquinone methyltransferase / 2-methoxy-6-polyprenyl-1,4-benzoquinol methylase: ubiE.
* Links Ubiquinol and Ubiquinone. 2 Ubiquinol + Oxygen + 4 H+ <=> 2 Ubiquinone + 2 H2O + 4 H+ (R11325, EC 7.1.1.7). Catalysed by cytochrome bd ubiquinol oxidase subunit I: EG359_22140; cytochrome bd ubiquinol oxidase subunit II: EG359_22135.
* meso-2,6-Diaminoheptanedioate <=> UDP-N-acetylmuramoyl-L-alanyl-gamma-D-glutamyl-meso-2,6-diaminopimelate. ATP + UDP-N-acetylmuramoyl-L-alanyl-D-glutamate + meso-2,6-Diaminoheptanedioate <=> ADP + Orthophosphate + UDP-N-acetylmuramoyl-L-alanyl-gamma-D-glutamyl-meso-2,6-diaminopimelate (R02788, EC 6.3.2.13). Catalysed by UDP-N-acetylmuramoyl-L-alanyl-D-glutamate--2,6-diaminopimelate ligase: EG359_14235.
* UDP-N-acetylmuramoyl-L-alanyl-gamma-D-glutamyl-meso-2,6-diaminopimelate <=> UDP-N-acetylmuramoyl-L-alanyl-D-glutamyl-6-carboxy-L-lysyl-D-alanyl-D-alanine. ATP + UDP-N-acetylmuramoyl-L-alanyl-gamma-D-glutamyl-meso-2,6-diaminopimelate + D-Alanyl-D-alanine <=> ADP + Orthophosphate + UDP-N-acetylmuramoyl-L-alanyl-D-glutamyl-6-carboxy-L-lysyl-D-alanyl-D-alanine (R04617, EC 6.3.2.10). Catalysed by Alr-MurF fusion protein: EG359_14710; UDP-N-acetylmuramoyl-tripeptide--D-alanyl-D-alanine ligase: murF (EG359_07990).
* UDP-N-acetylmuramoyl-L-alanyl-D-glutamyl-6-carboxy-L-lysyl-D-alanyl-D-alanine <=> Undecaprenyl-diphospho-N-acetylmuramoyl-L-alanyl-D-glutamyl-meso-2,6-diaminopimeloyl-D-alanyl-D-alanine. UDP-N-acetylmuramoyl-L-alanyl-D-glutamyl-6-carboxy-L-lysyl-D-alanyl-D-alanine + di-trans,poly-cis-Undecaprenyl phosphate <=> UMP + Undecaprenyl-diphospho-N-acetylmuramoyl-L-alanyl-D-glutamyl-meso-2,6-diaminopimeloyl-D-alanyl-D-alanine (R05630, EC 2.7.8.13). Catalysed by phospho-N-acetylmuramoyl-pentapeptide-transferase: EG359_14240.
* Undecaprenyl-diphospho-N-acetylmuramoyl-L-alanyl-D-glutamyl-meso-2,6-diaminopimeloyl-D-alanyl-D-alanine <=> Undecaprenyl-diphospho-N-acetylmuramoyl-(N-acetylglucosamine)-L-alanyl-D-glutamyl-meso-2,6-diaminopimeloyl-D-alanyl-D-alanine. Undecaprenyl-diphospho-N-acetylmuramoyl-L-alanyl-D-glutamyl-meso-2,6-diaminopimeloyl-D-alanyl-D-alanine + UDP-N-acetyl-alpha-D-glucosamine <=> Undecaprenyl-diphospho-N-acetylmuramoyl-(N-acetylglucosamine)-L-alanyl-D-glutamyl-meso-2,6-diaminopimeloyl-D-alanyl-D-alanine + UDP (R05032, EC 2.4.1.227). Catalysed by UDP-N-acetylglucosamine--N-acetylmuramyl-(pentapeptide) pyrophosphoryl-undecaprenol N-acetylglucosamine transferase: murG (EG359_14255).
* alpha,alpha-Trehalose <=> D-Glucose. alpha,alpha-Trehalose + H2O <=> 2 D-Glucose (R00010, EC 3.2.1.28). Catalysed by alpha,alpha-trehalase: EG359_10755.
* Cellobiose <=> D-Glucose. Cellobiose + H2O <=> 2 D-Glucose (R00306, EC 3.2.1.21). Catalysed by beta-glucosidase: bglX, EG359_07440.
* Cellodextrin <=> Cellobiose. Cellodextrin + (n-2) H2O <=> (n-2) D-Glucose + Cellobiose (R02887, EC 3.2.1.21). Catalysed by beta-glucosidase: bglX, EG359_07440.
* beta-D-Glucoside <=> D-Glucose. beta-D-Glucoside + H2O <=> D-Glucose + ROH (R03527, EC 3.2.1.21). Catalysed by beta-glucosidase: bglX, EG359_07440.
* D-Glucuronolactone <=> D-Glucarate. D-Glucuronolactone + NAD+ + 2 H2O <=> D-Glucarate + NADH + H+ (R02957, EC 1.2.1.3). Catalysed by aldehyde dehydrogenase (NAD+): EG359_04180, EG359_07955.
* O-Succinyl-L-homoserine <=> L-Homocysteine. O-Succinyl-L-homoserine + Hydrogen sulfide <=> L-Homocysteine + Succinate (R01288, EC 2.5.1.-). Catalysed by O-succinylhomoserine sulfhydrylase: EG359_17200.
* Indole-3-acetaldehyde <=> Indole-3-acetate. Indole-3-acetaldehyde + NAD+ + H2O <=> Indole-3-acetate + NADH + H+ (R02678, EC 1.2.1.3). Catalysed by aldehyde dehydrogenase (NAD+): EG359_04180, EG359_07955.
* Phenylacetyl-CoA <=> Phenylacetic acid. Phenylacetyl-CoA + H2O <=> Phenylacetic acid + CoA (R09840, EC 3.1.2.-). Catalysed by acyl-CoA thioesterase: EG359_17835.
* 3-Hydroxyanthranilate <=> Cinnavalininate. 2 3-Hydroxyanthranilate + 4 Oxygen <=> Cinnavalininate + 2 Superoxide + 2 Hydrogen peroxide + 2 H+ (R02670, EC 1.11.1.21, 1.11.1.6). Catalysed by catalase: EG359_13275; catalase-peroxidase: katG.
* Nicotinate D-ribonucleotide <=> Nicotinate. Nicotinate D-ribonucleotide + Diphosphate + ADP + Orthophosphate <=> Nicotinate + 5-Phospho-alpha-D-ribose 1-diphosphate + ATP + H2O + H+ (R01724, EC 6.3.4.21). Catalysed by nicotinate phosphoribosyltransferase: pncB (EG359_16730).
* Nicotinate <=> Nicotinamide. Nicotinamide + H2O <=> Nicotinate + Ammonia (R01268, EC 3.5.1.19). Catalysed by nicotinamidase/pyrazinamidase: EG359_02915.
* Nicotinate D-ribonucleotide <=> Nicotinate D-ribonucleoside. Nicotinate D-ribonucleotide + H2O <=> Nicotinate D-ribonucleoside + Orthophosphate (R03346, EC 3.1.3.5). Catalysed by 5'-nucleotidase: EG359_10970, EG359_18980; 5'/3'-nucleotidase: surE.
* Nicotinate D-ribonucleoside <=> Nicotinate. Nicotinate D-ribonucleoside + Orthophosphate <=> Nicotinate + alpha-D-Ribose 1-phosphate + H+ (R02295, EC 2.4.2.1). Catalysed by purine-nucleoside phosphorylase: EG359_11790; purine-nucleoside phosphorylase: deoD.
* NAD+ <=> NADP+. ATP + NAD+ <=> ADP + NADP+ (R00104, EC 2.7.1.23). Catalysed by NAD+ kinase: EG359_15010.
* NAD+ <=> Nicotinamide. NAD+ + Histone N6-acetyl-L-lysine + H2O <=> Nicotinamide + Histone-L-lysine + O-Acetyl-ADP-ribose + H+ (R10633, EC 2.3.1.286). Catalysed by NAD-dependent protein deacetylase/lipoamidase: EG359_14550.
* NAD+ <=> Nicotinamide. NAD+ + Protein N6-acetyl-L-lysine + H2O <=> Nicotinamide + Protein lysine + O-Acetyl-ADP-ribose + H+ (R10634, EC 2.3.1.286). Catalysed by NAD-dependent protein deacetylase/lipoamidase: EG359_14550.
* dGDP <=> dGTP. dGTP + Pyruvate <=> dGDP + Phosphoenolpyruvate (R01858, EC 2.7.1.40). Catalysed by pyruvate kinase: pyk.
* dGDP <=> dGMP. ATP + dGMP <=> ADP + dGDP (R02090, EC 2.7.4.8). Catalysed by guanylate kinase: EG359_10805.
* dCDP <=> dCMP. ATP + dCMP <=> ADP + dCDP (R01665, EC 2.7.4.25). Catalysed by CMP/dCMP kinase: EG359_02110.
* Links Enzyme N6-(lipoyl)lysine + 4-Methyl-2-oxopentanoate and [Dihydrolipoyllysine-residue (2-methylpropanoyl)transferase] S-(3-methylbutanoyl)dihydrolipoyllysine. 4-Methyl-2-oxopentanoate + Enzyme N6-(lipoyl)lysine <=> [Dihydrolipoyllysine-residue (2-methylpropanoyl)transferase] S-(3-methylbutanoyl)dihydrolipoyllysine + CO2 (R01702, EC 1.2.4.4). Catalysed by 2-oxoisovalerate dehydrogenase E1 component: EG359_21545.
* 1,4-beta-D-Mannan <=> D-Mannose. 1,4-beta-D-Mannan + (n-1) H2O <=> n D-Mannose (R01332, EC 3.2.1.78). Catalysed by mannan endo-1,4-beta-mannosidase: EG359_20555.
* L-Alanine <=> Pyruvate. L-Alanine + NAD+ + H2O <=> Pyruvate + Ammonia + NADH + H+ (R00396, EC 1.4.1.1). Catalysed by alanine dehydrogenase: EG359_21270.
* L-Alanine <=> D-Alanine (R00401, EC 5.1.1.1). Catalysed by Alr-MurF fusion protein: EG359_14710.
* Indole <=> L-Tryptophan. L-Serine + Indole <=> L-Tryptophan + H2O (R00674, EC 4.2.1.20). Catalysed by tryptophan synthase alpha chain: EG359_22060; tryptophan synthase beta chain: trpB.
* Pyridoxal phosphate <=> Pyridoxamine phosphate. Pyridoxamine phosphate + H2O + Oxygen <=> Pyridoxal phosphate + Ammonia + Hydrogen peroxide (R00277, EC 1.4.3.5). Catalysed by pyridoxamine 5'-phosphate oxidase: pdxH.
